KBase model GCF_000024065.1: Fatty acid biosynthesis
Organism: Jonesia denitrificans DSM 20603
29 reactions and 10 genes.
The model file names no subsystems; reactions are grouped by the subsystem or pathway that their identifiers have in BiGG, VMH, KEGG or MetaCyc, so a group may be only a fragment of its pathway.

1. biotin-carboxyl-carrier-protein:carbon-dioxide ligase (ADP-forming), EC 6.3.4.14
   ATP + H2CO3 + Holo-[carboxylase] <-> ADP + Phosphate + H+ + Carboxybiotin-carboxyl-carrier protein  (cytosol)
   Genes: JDEN_RS04230

2. Dodecanoyl-[acyl-carrier protein]:malonyl-CoA C-acyltransferase(decarboxylating, oxoacyl- and enoyl-reducing), EC 1.3.1.9, 2.3.1.86
   NADH + 2 H+ + (2E)-Dodecenoyl-[acp] -> NAD + Dodecanoyl-ACP  (cytosol)
   Genes: JDEN_RS05860

3. dodecanoyl-[acyl-carrier-protein]:malonyl-[acyl-carrier-protein] C-acyltransferase (decarboxylating), EC 2.3.1.179, 2.3.1.180, 2.3.1.41
   Dodecanoyl-ACP + Malonyl-acyl-carrierprotein- -> CO2 + 3-oxotetradecanoyl-acp + ACP  (cytosol)
   Genes: JDEN_RS07630 and JDEN_RS07620

4. (3R)-3-Hydroxytetradecanoyl-[acyl-carrier-protein]:NADP+ oxidoreductase, EC 1.1.1.100, 2.3.1.85, 2.3.1.86
   NADP + HMA <-> NADPH + 3-oxotetradecanoyl-acp  (cytosol)
   Genes: JDEN_RS11920 and JDEN_RS05855

5. [Acyl-carrier-protein] acetyltransferase
   CoA + H+ + hexadecanoyl-acp <-> Palmitoyl-CoA + ACP  (cytosol)
   Genes: JDEN_RS07615

6. Malonyl-CoA:[acyl-carrier-protein] S-malonyltransferase, EC 2.3.1.39, 2.3.1.85, 2.3.1.86
   H+ + Malonyl-CoA + ACP <-> CoA + Malonyl-acyl-carrierprotein-  (cytosol)
   Genes: JDEN_RS07615

7. butyryl-[acyl-carrier protein]:malonyl-[acyl-carrier-protein] C-acyltransferase (decarboxylating), EC 2.3.1.179, 2.3.1.180, 2.3.1.41
   Butyryl-ACP + Malonyl-acyl-carrierprotein- -> CO2 + 3-Oxohexanoyl-[acp] + ACP  (cytosol)
   Genes: JDEN_RS07630 and JDEN_RS07620

8. (3R)-3-Hydroxyhexanoyl-[acyl-carrier-protein]:NADP+ oxidoreductase, EC 1.1.1.100, 2.3.1.85, 2.3.1.86
   NADP + D-3-Hydroxyhexanoyl-[acp] <-> NADPH + 3-Oxohexanoyl-[acp]  (cytosol)
   Genes: JDEN_RS11920 and JDEN_RS05855

9. acetyl-CoA:[acyl-carrier-protein] S-acetyltransferase, EC 2.3.1.179, 2.3.1.180, 2.3.1.38
   Acetyl-CoA + ACP <-> CoA + Acetyl-ACP  (cytosol)
   Genes: JDEN_RS07630 and JDEN_RS07620

10. Acyl-[acyl-carrier-protein]:malonyl-[acyl-carrier-protein] C-acyltransferase (decarboxylating), EC 2.3.1.179, 2.3.1.180, 2.3.1.41
   Malonyl-acyl-carrierprotein- + Acetyl-ACP -> CO2 + Acetoacetyl-ACP + ACP  (cytosol)
   Genes: JDEN_RS07630 and JDEN_RS07620

11. (3R)-3-Hydroxybutanoyl-[acyl-carrier protein]:NADP+ oxidoreductase, EC 1.1.1.100, 2.3.1.85, 2.3.1.86
   NADP + (R)-3-Hydroxybutanoyl-[acyl-carrier protein] <-> NADPH + Acetoacetyl-ACP  (cytosol)
   Genes: JDEN_RS11920 and JDEN_RS05855

12. fatty-acyl-ACP synthase (n-C14:0ACP), mitochondrial
   H2O + 2 NADP + CO2 + Myristoyl-ACP + ACP -> 2 NADPH + 2 H+ + Dodecanoyl-ACP + Malonyl-acyl-carrierprotein-  (cytosol)

13. hexanoyl-[acyl-carrier protein]:malonyl-[acyl-carrier-protein] C-acyltransferase (decarboxylating), EC 2.3.1.179, 2.3.1.180, 2.3.1.41
   H+ + Hexanoyl-ACP + Malonyl-acyl-carrierprotein- -> CO2 + 3-oxooctanoyl-acp + ACP  (cytosol)
   Genes: JDEN_RS07630 and JDEN_RS07620

14. (3R)-3-Hydroxyoctanoyl-[acyl-carrier-protein]:NADP+ oxidoreductase, EC 1.1.1.100, 2.3.1.85, 2.3.1.86
   NADP + (R)-3-Hydroxyoctanoyl-[acyl-carrier protein] <-> NADPH + H+ + 3-oxooctanoyl-acp  (cytosol)
   Genes: JDEN_RS11920 and JDEN_RS05855

15. Decanoyl-[acyl-carrier protein]:malonyl-[acyl-carrier-protein] C-acyltransferase (decarboxylating), EC 2.3.1.179, 2.3.1.180, 2.3.1.41
   Decanoyl-ACP + Malonyl-acyl-carrierprotein- -> CO2 + 3-oxododecanoyl-acp + ACP  (cytosol)
   Genes: JDEN_RS07630 and JDEN_RS07620

16. (3R)-3-Hydroxydodecanoyl-[acyl-carrier-protein]:NADP+ oxidoreductase, EC 1.1.1.100, 2.3.1.85, 2.3.1.86
   NADP + D-3-Hydroxydodecanoyl-[acp] <-> NADPH + 3-oxododecanoyl-acp  (cytosol)
   Genes: JDEN_RS11920 and JDEN_RS05855

17. Tetradecanoyl-[acyl-carrier protein]:malonyl-[acyl-carrier-protein] C-acyltransferase (decarboxylating), EC 2.3.1.179, 2.3.1.180, 2.3.1.41
   Myristoyl-ACP + Malonyl-acyl-carrierprotein- -> CO2 + 3-oxohexadecanoyl-acp + ACP  (cytosol)
   Genes: JDEN_RS07630 and JDEN_RS07620

18. (3R)-3-Hydroxypalmitoyl-[acyl-carrier-protein]:NADP+ oxidoreductase, EC 1.1.1.100, 2.3.1.85, 2.3.1.86
   NADP + R-3-hydroxypalmitoyl-acyl-carrierprotein- <-> NADPH + 3-oxohexadecanoyl-acp  (cytosol)
   Genes: JDEN_RS11920 and JDEN_RS05855

19. Octanoyl-[acyl-carrier protein]:malonyl-[acyl-carrier-protein] C-acyltransferase (decarboxylating), EC 2.3.1.179, 2.3.1.180, 2.3.1.41
   Octanoyl-ACP + Malonyl-acyl-carrierprotein- -> CO2 + 3-oxodecanoyl-acp + ACP  (cytosol)
   Genes: JDEN_RS07630 and JDEN_RS07620

20. (3R)-3-Hydroxydecanoyl-[acyl-carrier-protein]:NADP+ oxidoreductase, EC 1.1.1.100, 2.3.1.85, 2.3.1.86
   NADP + (R)-3-Hydroxydecanoyl-[acyl-carrier protein] <-> NADPH + H+ + 3-oxodecanoyl-acp  (cytosol)
   Genes: JDEN_RS11920 and JDEN_RS05855

21. Decanoyl-[acyl-carrier protein]:malonyl-CoA C-acyltransferase(decarboxylating, oxoacyl- and enoyl-reducing), EC 1.3.1.9, 2.3.1.86
   NADH + 2 H+ + (2E)-Decenoyl-[acp] -> NAD + Decanoyl-ACP  (cytosol)
   Genes: JDEN_RS05860

22. Butyryl-[acyl-carrier protein]:malonyl-CoA C-acyltransferase(decarboxylating, oxoacyl- and enoyl-reducing), EC 1.3.1.9, 2.3.1.86
   NADH + 2 H+ + But-2-enoyl-[acyl-carrier protein] -> NAD + Butyryl-ACP  (cytosol)
   Genes: JDEN_RS05860

23. rxn07579, EC 1.3.1.-, 1.3.1.9
   NADH + H+ + (2E)-Octadecenoyl-[acp] <-> NAD + Stearoyl-[acyl-carrier protein]  (cytosol)
   Genes: JDEN_RS05860

24. fatty-acid--CoA ligase (hexadecenoate), peroxisomal
   ATP + CoA + hexadecenoate -> PPi + AMP + Hexadecenoyl-CoA  (cytosol)
   Genes: JDEN_RS06685 and JDEN_RS04820 and JDEN_RS07265

25. Octanoyl-[acyl-carrier protein]:malonyl-CoA C-acyltransferase(decarboxylating, oxoacyl- and enoyl-reducing), EC 1.3.1.9, 2.3.1.86
   NADH + H+ + (2E)-Octenoyl-[acp] -> NAD + Octanoyl-ACP  (cytosol)
   Genes: JDEN_RS05860

26. Palmitate:CoA ligase (AMP-forming), EC 6.2.1.3
   ATP + CoA + Palmitate -> PPi + AMP + H+ + Palmitoyl-CoA  (cytosol)
   Genes: JDEN_RS07265 and JDEN_RS04820 and JDEN_RS06685

27. Hexadecanoyl-[acyl-carrier protein]:malonyl-CoA C-acyltransferase(decarboxylating, oxoacyl- and enoyl-reducing), EC 1.3.1.9, 2.3.1.86
   NADH + H+ + (2E)-Hexadecenoyl-[acp] -> NAD + hexadecanoyl-acp  (cytosol)
   Genes: JDEN_RS05860

28. Tetradecanoyl-[acyl-carrier protein]:malonyl-CoA C-acyltransferase(decarboxylating, oxoacyl- and enoyl-reducing), EC 1.3.1.9, 2.3.1.86
   NADH + 2 H+ + (2E)-Tetradecenoyl-[acp] -> NAD + Myristoyl-ACP  (cytosol)
   Genes: JDEN_RS05860

29. Hexanoyl-[acyl-carrier protein]:malonyl-CoA C-acyltransferase(decarboxylating, oxoacyl- and enoyl-reducing), EC 1.3.1.9, 2.3.1.86
   NADH + H+ + (2E)-Hexenoyl-[acp] -> NAD + Hexanoyl-ACP  (cytosol)
   Genes: JDEN_RS05860

Genes: JDEN_RS07630, JDEN_RS07620, JDEN_RS04230, JDEN_RS05860, JDEN_RS07615, JDEN_RS11920, JDEN_RS05855, JDEN_RS06685, JDEN_RS04820, JDEN_RS07265